One subsystem of 1496.17319.PATRIC.KEGGprot.bhi (csbl/cdifficile_diet_interactions), a genome-scale metabolic model of an organism or community that the file does not name: 3 reactions and 5 genes.
The model file names no subsystems; reactions are grouped by the subsystem or pathway that their identifiers have in BiGG, VMH, KEGG or MetaCyc, so a group may be only a fragment of its pathway.
Gene identifiers with a prefix, such as cdf:CD630_34630, appear to be sequence matches in KEGG and can belong to other species.

reaction | equation | compartment | EC | gene rule | PMID
ALAR | L-Alanine <=> D-Alanine | cytosol | 5.1.1.1 | cdf:CD630_34630 | -
D-Alanine:poly(ribitol phosphate) ligase (AMP-forming) | D-Alanine + (Ribitol phosphate)n + ATP <=> O-D-Alanyl-poly(ribitol phosphate) + PPi + AMP + H+ | cytosol | 6.1.1.13 | cdc:CD196_2697 or cdc:CD196_2695 | -
ALAALAr | ATP + 2 D-Alanine => ADP + Phosphate + H+ + Ala-Ala | cytosol | 6.3.2.4 | cdf:CD630_14080 or mmn:midi_01206 | -

Subsystem: D-Alanine metabolism